Nucleotide sugar metabolism in Escherichia coli KTE37
Subsystem of AGORA2 Escherichia coli KTE37, a genome-scale metabolic model of Escherichia coli KTE37, version 2.01. It holds 7 reactions and 24 genes.

- D-Glucose 1-phosphate + GTP + H+ -> GDP-glucose + Diphosphate in the cytosol. GTP:alpha-D-glucose-1-phosphate guanylyltransferase, encoded by WG5_RS22655 or WG5_RS03195 or WP_000030744.1 or WP_000011609.1.
- CDP-3,6-dideoxy-D-glucose <-> CDP-3,6-dideoxy-D-mannose in the cytosol. CDP-3,6-dideoxy-D-glucose 2-epimerase, encoded by WG5_RS22630 or WG5_RS05345 or WP_000866674.1 or WP_032142862.1 or WG5_RS18360 or WP_000735124.1.
- ADP + D-Glucose 1-phosphate + H+ <-> ADP alpha-D-glucoside(2-) + phosphate in the cytosol. ADP:glucose-1-phosphate adenylyltransferase, encoded by WP_001090361.1.
- dTTP + D-Glucose 1-phosphate + H+ -> dTDP-glucose(2-) + Diphosphate in the cytosol. Glucose-1-Phosphate Thymidylyltransferase (EC 2.7.7.24), encoded by WP_000857549.1 or WG5_RS18345 or WG5_RS05330 or WP_000676059.1 or WG5_RS0127100.
- dTDP-glucose(2-) -> dTDP-4-dehydro-6-deoxy-alpha-D-glucose(2-) + H2O in the cytosol. DTDPglucose 4, 6-Dehydratase (EC 4.2.1.46), encoded by WG5_RS18350 or WP_001226580.1 or WP_000699418.1 or WG5_RS05320.
- ADP + H+ + alpha-D-Ribose 5-phosphate <-> ADPribose + phosphate in the cytosol. ADP:D-ribose-5-phosphate adenylyltransferase, encoded by WG5_RS14190 or WP_000859542.1.
- ATP + alpha-D-Ribose 5-phosphate <-> ADP + H+ + D-Ribose 1,5-bisphosphate in the cytosol. ATP:D-ribose-5-phosphate 1-phosphotransferase, encoded by WP_000068076.1 or WG5_RS04600.